# Cardiolipin Biosynthesis CL(i-12:0/i-14:0/a-17:0/i-13:0)[rac] (PW399427)

Organism: Homo sapiens
Category: Metabolic

## Description
Cardiolipin (CL) is an important component of the inner mitochondrial membrane where it constitutes about 20% of the total lipid composition. It is essential for the optimal function of numerous enzymes that are involved in mitochondrial energy metabolism (Wikipedia). Cardiolipin biosynthesis occurs mainly in the mitochondria, but there also exists an alternative synthesis route for CDP-diacylglycerol that takes place in the endoplasmic reticulum. This second route may supplement this pathway. All membrane-localized enzymes are coloured dark green in the image. First, dihydroxyacetone phosphate (or glycerone phosphate) from glycolysis is used by the cytosolic enzyme glycerol-3-phosphate dehydrogenase [NAD(+)] to synthesize sn-glycerol 3-phosphate. Second, the mitochondrial outer membrane enzyme glycerol-3-phosphate acyltransferase esterifies an acyl-group to the sn-1 position of sn-glycerol 3-phosphate to form 1-acyl-sn-glycerol 3-phosphate (lysophosphatidic acid or LPA). Third, the enzyme 1-acyl-sn-glycerol-3-phosphate acyltransferase converts LPA into phosphatidic acid (PA or 1,2-diacyl-sn-glycerol 3-phosphate) by esterifying an acyl-group to the sn-2 position of the glycerol backbone. PA is then transferred to the inner mitochondrial membrane to continue cardiolipin synthesis. Fourth, magnesium-dependent phosphatidate cytidylyltransferase catalyzes the conversion of PA into CDP-diacylglycerol. Fifth, CDP-diacylglycerol--glycerol-3-phosphate 3-phosphatidyltransferase synthesizes phosphatidylglycerophosphate (PGP). Sixth, phosphatidylglycerophosphatase and protein-tyrosine phosphatase dephosphorylates PGP to form phosphatidylglycerol (PG). Last, cardiolipin synthase catalyzes the synthesis of cardiolipin by transferring a phosphatidyl group from a second CDP-diacylglycerol to PG. It requires a divalent metal cation cofactor.

## Reactions among these elements
1. Dihydroxyacetone phosphate + NADH => Glycerol 3-phosphate + NAD; catalyst: Glycerol-3-phosphate dehydrogenase [NAD(+)], cytoplasmic (GPD1)
2. Isododecanoyl-CoA + Glycerol 3-phosphate => Coenzyme A + LysoPA(i-12:0/0:0); catalyst: Glycerol-3-phosphate acyltransferase (GPAM)
3. LysoPA(i-12:0/0:0) + Isotetradecanoyl-CoA => PA(i-12:0/i-14:0) + Coenzyme A; catalyst: 1-Acyl-sn-glycerol-3-phosphate acyltransferase epsilon (AGPAT5)
4. Cytidine triphosphate + PA(i-12:0/i-14:0) => Pyrophosphate + CDP-DG(i-12:0/i-14:0); catalyst: Phosphatidate cytidylyltransferase 2 (CDS2)
5. CDP-DG(i-12:0/i-14:0) + Glycerol 3-phosphate => PGP(i-12:0/i-14:0) + Cytidine monophosphate; catalyst: CDP-diacylglycerol--glycerol-3-phosphate 3-phosphatidyltransferase, mitochondrial (PGS1)

## Proteins
Glycerol-3-phosphate dehydrogenase [NAD(+)], cytoplasmic (GPD1, P21695); 1-Acyl-sn-glycerol-3-phosphate acyltransferase epsilon (AGPAT5, Q9NUQ2); Phosphatidate cytidylyltransferase 2 (CDS2, O95674); CDP-diacylglycerol--glycerol-3-phosphate 3-phosphatidyltransferase, mitochondrial (PGS1, Q32NB8); Phosphatidylglycerophosphatase and protein-tyrosine phosphatase 1 (PTPMT1, Q8WUK0); Cardiolipin synthase (CRLS1, Q9UJA2); Glycerol-3-phosphate acyltransferase

## Genes in the diagram
GPAM

## Metabolites
CDP-DG(a-17:0/i-13:0); CDP-DG(i-12:0/i-14:0); Coenzyme A; Cytidine monophosphate; Cytidine triphosphate; Dihydroxyacetone phosphate; Glycerol 3-phosphate; Hydrogen Ion; Isododecanoyl-CoA; Isotetradecanoyl-CoA; LysoPA(i-12:0/0:0); NAD; NADH; PA(i-12:0/i-14:0); PG(16:0/16:0); PGP(i-12:0/i-14:0); Phosphate; Pyrophosphate; Water

## References
PMID 16678169, PMID 21173190, PMID 22409430, PMID 16460752